v4.1.2 (Halion1/dFBA-Y.lipo): Autophagy - yeast
Organism: Yarrowia lipolytica
15 reactions and 6 genes.

- 4-diphospho-1D-myo-inositol pentakisphosphate + ATP + 2 H+ => 4,5-bis(diphospho)-1D-myo-inositol tetrakisphosphate + ADP + H2O in the cytoplasm. 4PP-IP5 pyrophosphorylation to 4,5-PP2-IP4 (EC 2.7.4.21), encoded by YALI0F14025g. PMID 17412958. Reaction included due to orthology with S. cerevisiae gene, added by getModelFromHomology
- ATP + H+ + myo-inositol hexakisphosphate => 5-diphospho-1D-myo-inositol pentakisphosphate + ADP in the cytoplasm. 5-diphosphoinositol-1,2,3,4,6-pentakisphosphate synthase (EC 2.7.4.21), encoded by YALI0F14025g. PMID 11956213. KEGG R09087. Reaction included due to orthology with S. cerevisiae gene, added by getModelFromHomology
- 6-diphospho-1D-myo-inositol pentakisphosphate + ATP + 2 H+ => 5,6-bis(diphospho)-1D-myo-inositol tetrakisphosphate + ADP + H2O in the cytoplasm. 6PP-IP5 pyrophosphorylation to 5,6-PP2-IP4 (EC 2.7.4.21), encoded by YALI0F14025g. PMID 17412958. Reaction included due to orthology with S. cerevisiae gene, added by getModelFromHomology
- ATP + 5 H+ + myo-inositol 1,3,4,5,6-pentakisphosphate + 2 phosphate => 5,6-bis(diphospho)-1D-myo-inositol tetrakisphosphate + ADP + 2 H2O in the cytoplasm. diphosphoinositol-1,3,4,6-tetrakisphosphate synthase (EC 2.7.4.21), encoded by YALI0F14025g. PMID 11956213. Reaction included due to orthology with S. cerevisiae gene, added by getModelFromHomology
- 1D-myo-inositol 1,4,5-trisphosphate + ATP + H+ => 1D-myo-inositol 1,4,5,6-tetrakisphosphate + ADP in the nucleus. inositol-1,4,5-triphosphate 6-kinase, nucleus (EC 2.7.1.151), encoded by YALI0B11286g. PMID 11956213. KEGG R05800. Reaction included due to orthology with S. cerevisiae gene, added by getModelFromHomology
- 1D-myo-inositol 1,4,5,6-tetrakisphosphate + ATP + H+ => ADP + myo-inositol 1,3,4,5,6-pentakisphosphate in the nucleus. inositol-1,4,5,6- tetrakisphosphate 3-kinase, nucleus (EC 2.7.1.151), encoded by YALI0B11286g. PMID 11956213. KEGG R05801. Reaction included due to orthology with S. cerevisiae gene, added by getModelFromHomology
- 1D-myo-inositol 1,4,5-trisphosphate + ATP + H+ => 1D-myo-inositol 1,3,4,5-tetrakisphosphate + ADP in the nucleus. inositol-1,4,5-trisphosphate 3-kinase, nucleus (EC 2.7.1.151), encoded by YALI0B11286g. PMID 11956213. KEGG R03433. Reaction included due to orthology with S. cerevisiae gene, added by getModelFromHomology
- 1D-myo-inositol 1,3,4,5-tetrakisphosphate + ATP + H+ => ADP + myo-inositol 1,3,4,5,6-pentakisphosphate in the nucleus. inositol-1,3,4,5-triphosphate 6-kinase, nucleus (EC 2.7.1.151), encoded by YALI0B11286g. PMID 11956213. Reaction included due to orthology with S. cerevisiae gene, added by getModelFromHomology
- L-serine + palmitoyl-CoA => 3-ketosphinganine + CO2 + CoA in the endoplasmic reticulum. serine palmitotransferase (EC 2.3.1.50), encoded by YALI0F15345g and YALI0C03179g. PMID 10713067, 18296751, 2066332, 8058731. KEGG R01281. Reaction included due to orthology and bidirectional BLAST with S. cerevisiae gene, added by getModelFromHomology, manual curated grRules
- H+ [vacuole] + L-asparagine [vacuole] => H+ [cytoplasm] + L-asparagine [cytoplasm]. L-aspartate transport, encoded by YALI0E10637g. PMID 11274162. Reaction included due to orthology and bidirectional BLAST with S. cerevisiae gene, added by getModelFromHomology
- H+ [vacuole] + L-glutamine [vacuole] => H+ [cytoplasm] + L-glutamine [cytoplasm]. L-glutamine transport, encoded by YALI0E10637g. PMID 11274162. Reaction included due to orthology and bidirectional BLAST with S. cerevisiae gene, added by getModelFromHomology
- H+ [vacuole] + L-isoleucine [vacuole] => H+ [cytoplasm] + L-isoleucine [cytoplasm]. L-isoleucine transport, encoded by YALI0E10637g. PMID 11274162. Reaction included due to orthology and bidirectional BLAST with S. cerevisiae gene, added by getModelFromHomology
- H+ [vacuole] + L-leucine [vacuole] => H+ [cytoplasm] + L-leucine [cytoplasm]. L-leucine transport, vacuoluar, encoded by YALI0E10637g. PMID 11274162. Reaction included due to orthology and bidirectional BLAST with S. cerevisiae gene, added by getModelFromHomology
- H+ [vacuole] + L-tyrosine [vacuole] => H+ [cytoplasm] + L-tyrosine [cytoplasm]. L-tyrosine transport, encoded by YALI0E10637g. PMID 11274162. Reaction included due to orthology and bidirectional BLAST with S. cerevisiae gene, added by getModelFromHomology
- H2O + 1-phosphatidyl-1D-myo-inositol 3-phosphate => phosphate + 1-phosphatidyl-1D-myo-inositol in the cytoplasm. PI 3-P phosphatase (EC 3.1.3.-, 3.1.3.36, 3.1.3.64), encoded by YALI0D06413g. PMID 22345606. Reaction included due to bidirectional BLAST with S. cerevisiae gene, collapsed lipid metabolism